Pathway: Homologous recombination - Secondary endosymbiont of Trabutina mannipara
KEGG pathway senm03440
Organism: Secondary endosymbiont of Trabutina mannipara (Prokaryotes > Bacteria > Enterobacteria > unclassified mealybug symbionts)
The steps and any description are KEGG's general ones. This genome's genes are matched to them by orthology.
Only part of this genome's gene assignments is listed here.
Class: Genetic Information Processing > Replication and repair

Homologous recombination (HR) is essential for the accurate repair of DNA double-strand breaks (DSBs), potentially lethal lesions. HR takes place in the late S-G2 phase of the cell cycle and involves the generation of a single-stranded region of DNA, followed by strand invasion, formation of a Holliday junction, DNA synthesis using the intact strand as a template, branch migration and resolution. It is investigated that RecA/Rad51 family proteins play a central role. The breast cancer susceptibility protein Brca2 and the RecQ helicase BLM (Bloom syndrome mutated) are tumor suppressors that maintain genome integrity, at least in part, through HR.

[Genes]
pnp (TRABTM_A_02230): polyribonucleotide nucleotidyltransferase [K00962; EC 2.7.7.8]
ruvC (TRABTM_A_00820): crossover junction endodeoxyribonuclease RuvC [K01159; EC 3.1.21.10]
dnaB (TRABTM_A_01070): replicative DNA helicase [K02314; EC 5.6.2.3]
dnaG (TRABTM_A_00270): DNA primase [K02316; EC 2.7.7.101]
dnaE (TRABTM_A_01120): DNA polymerase III subunit alpha [K02337; EC 2.7.7.7]
dnaN (TRABTM_A_02290): DNA polymerase III subunit beta [K02338; EC 2.7.7.7]
holA (TRABTM_A_01760): DNA polymerase III subunit delta [K02340; EC 2.7.7.7]
holB (TRABTM_A_02420): DNA polymerase III subunit delta' [K02341; EC 2.7.7.7]
dnaQ (TRABTM_A_00410): DNA polymerase III subunit epsilon [K02342; EC 2.7.7.7]
dnaX (TRABTM_A_01550): DNA polymerase III subunit gamma/tau [K02343; EC 2.7.7.7]
ssb (TRABTM_A_01080): single-strand DNA-binding protein [K03111]
ruvA (TRABTM_A_00830): holliday junction DNA helicase RuvA [K03550]
ruvB (TRABTM_A_00840): holliday junction DNA helicase RuvB [K03551; EC 5.6.2.4]
recA (TRABTM_A_02050): recombination protein RecA [K03553]
uvrD (TRABTM_A_01200): ATP-dependent DNA helicase UvrD/PcrA/SRS2 [K03657; EC 5.6.2.4]
priA (TRABTM_A_01890): primosomal protein N' (replication factor Y) (superfamily II helicase) [K04066; EC 5.6.2.4]
